One subsystem of 1431450.3 (emmamglass/PATHGENN), a genome-scale metabolic model of Helicobacter pylori PMSS1: 3 reactions and 2 genes.
The model file names no subsystems; reactions are grouped by the subsystem or pathway that their identifiers have in BiGG, VMH, KEGG or MetaCyc, so a group may be only a fragment of its pathway.
Gene identifiers with a prefix, such as hpq:hp2017_09382, appear to be sequence matches in KEGG and can belong to other species.

1. rxn07804, EC 1.-.-.-
   Trinitrotoluene + 2 NADPH + 2 H+ <-> 4-Hydroxylamino-2,6-dinitrotoluene + H2O + 2 NADP  (cytosol)
   Genes: hpq:hp2017_09382 or mrs:Murru_2698

2. rxn07807, EC 1.-.-.-
   2 NADH + 2 H+ + Trinitrotoluene <-> H2O + 2 NAD + 4-Hydroxylamino-2,6-dinitrotoluene  (cytosol)
   Genes: hpq:hp2017_09382 or mrs:Murru_2698

3. rxn07832, EC 1.-.-.-
   2 NADH + 2 H+ + Trinitrotoluene <-> 2-Hydroxylamino-4,6-dinitrotoluene + H2O + 2 NAD  (cytosol)
   Genes: hpq:hp2017_09382 or mrs:Murru_2698

Genes: hpq:hp2017_09382, mrs:Murru_2698

Subsystem: Nitrotoluene degradation